One subsystem of filtered-Reactions.tbl (DriesClose/Validation-PaRMMoSaHN), a genome-scale metabolic model of an organism or community that the file does not name: 33 reactions and 6 genes.

reaction | equation | compartment | EC | gene rule | PMID
Butyryl-[acyl-carrier protein]:malonyl-CoA C-acyltransferase(decarboxylating, oxoacyl- and enoyl-reducing) | H+ + NADH + But-2-enoyl-[acyl-carrier protein] => NAD + Butyryl-ACP | cytosol | 1.3.1.9 | BCPNCO_02550 | -
butyryl-[acyl-carrier protein]:malonyl-[acyl-carrier-protein] C-acyltransferase (decarboxylating) | H+ + Butyryl-ACP + Malonyl-acyl-carrierprotein- => CO2 + ACP + 3-Oxohexanoyl-[acp] | cytosol | 2.3.1.179, 2.3.1.41 | BCPNCO_10345 or BCPNCO_18235 or BCPNCO_18260 or BCPNCO_19560 | -
Tetradecanoyl-[acyl-carrier protein]:malonyl-CoA C-acyltransferase(decarboxylating, oxoacyl- and enoyl-reducing) | H+ + NADH + (2E)-Tetradecenoyl-[acp] => NAD + Myristoyl-ACP | cytosol | 1.3.1.9 | BCPNCO_02550 | -
Tetradecanoyl-[acyl-carrier protein]:malonyl-[acyl-carrier-protein] C-acyltransferase (decarboxylating) | H+ + Myristoyl-ACP + Malonyl-acyl-carrierprotein- => CO2 + ACP + 3-oxohexadecanoyl-acp | cytosol | 2.3.1.179, 2.3.1.41 | BCPNCO_10345 or BCPNCO_18235 or BCPNCO_18260 or BCPNCO_19560 | -
Dodecanoyl-[acyl-carrier protein]:malonyl-CoA C-acyltransferase(decarboxylating, oxoacyl- and enoyl-reducing) | H+ + NADH + (2E)-Dodecenoyl-[acp] => NAD + Dodecanoyl-ACP | cytosol | 1.3.1.9 | BCPNCO_02550 | -
dodecanoyl-[acyl-carrier-protein]:malonyl-[acyl-carrier-protein] C-acyltransferase (decarboxylating) | H+ + Dodecanoyl-ACP + Malonyl-acyl-carrierprotein- => CO2 + ACP + 3-oxotetradecanoyl-acp | cytosol | 2.3.1.179, 2.3.1.41 | BCPNCO_10345 or BCPNCO_18235 or BCPNCO_18260 or BCPNCO_19560 | -
Dodecanoyl-[acyl-carrier-protein] hydrolase | H2O + Dodecanoyl-ACP => H+ + ACP + ddca | cytosol | 3.1.2.21 | BCPNCO_18680 | -
Octanoyl-[acyl-carrier protein]:malonyl-CoA C-acyltransferase(decarboxylating, oxoacyl- and enoyl-reducing) | H+ + NADH + (2E)-Octenoyl-[acp] => NAD + Octanoyl-ACP | cytosol | 1.3.1.9 | BCPNCO_02550 | -
Octanoyl-[acyl-carrier protein]:malonyl-[acyl-carrier-protein] C-acyltransferase (decarboxylating) | H+ + Octanoyl-ACP + Malonyl-acyl-carrierprotein- => CO2 + 3-oxodecanoyl-acp + ACP | cytosol | 2.3.1.179, 2.3.1.41 | BCPNCO_10345 or BCPNCO_18235 or BCPNCO_18260 or BCPNCO_19560 | -
Hexanoyl-[acyl-carrier protein]:malonyl-CoA C-acyltransferase(decarboxylating, oxoacyl- and enoyl-reducing) | H+ + NADH + (2E)-Hexenoyl-[acp] => NAD + Hexanoyl-ACP | cytosol | 1.3.1.9 | BCPNCO_02550 | -
hexanoyl-[acyl-carrier protein]:malonyl-[acyl-carrier-protein] C-acyltransferase (decarboxylating) | H+ + Hexanoyl-ACP + Malonyl-acyl-carrierprotein- => CO2 + ACP + 3-oxooctanoyl-acp | cytosol | 2.3.1.179, 2.3.1.41 | BCPNCO_10345 or BCPNCO_18235 or BCPNCO_18260 or BCPNCO_19560 | -
Decanoyl-[acyl-carrier protein]:malonyl-CoA C-acyltransferase(decarboxylating, oxoacyl- and enoyl-reducing) | H+ + NADH + (2E)-Decenoyl-[acp] => NAD + Decanoyl-ACP | cytosol | 1.3.1.9 | BCPNCO_02550 | -
Decanoyl-[acyl-carrier protein]:malonyl-[acyl-carrier-protein] C-acyltransferase (decarboxylating) | H+ + Decanoyl-ACP + Malonyl-acyl-carrierprotein- => CO2 + ACP + 3-oxododecanoyl-acp | cytosol | 2.3.1.179, 2.3.1.41 | BCPNCO_10345 or BCPNCO_18235 or BCPNCO_18260 or BCPNCO_19560 | -
Hexadecanoyl-[acyl-carrier protein]:malonyl-CoA C-acyltransferase(decarboxylating, oxoacyl- and enoyl-reducing) | H+ + NADH + (2E)-Hexadecenoyl-[acp] => NAD + hexadecanoyl-acp | cytosol | 1.3.1.9 | BCPNCO_02550 | -
acyl-[acyl-carrier-protein]:NAD+ oxidoreductase | H+ + NADH + trans-2,3-Dehydroacyl-[acyl-carrier protein] => NAD + Acyl-[acyl-carrier protein] | cytosol | 1.3.1.9 | BCPNCO_02550 | -
rxn07579 | H+ + NADH + (2E)-Octadecenoyl-[acp] => NAD + Stearoyl-[acyl-carrier protein] | cytosol | 1.3.1.9 | BCPNCO_02550 | -
3-oxoacyl-[acyl-carrier-protein] synthase (n-C12:1) | H+ + Malonyl-acyl-carrierprotein- + cis-dec-3-enoyl-[acyl-carrier protein] => CO2 + ACP + 3-oxo-cis-dodec-5-enoyl-[acyl-carrier protein] | cytosol | 2.3.1.179, 2.3.1.41 | BCPNCO_10345 or BCPNCO_18235 or BCPNCO_19560 | -
enoyl-[acyl-carrier-protein] reductase (NADH) (n-C12:1) | H+ + NADH + trans-3-cis-5-dodecenoyl-[acyl-carrier protein] <=> NAD + cis-dodec-5-enoyl-[acyl-carrier protein] | cytosol | 1.3.1.9 | BCPNCO_02550 | -
3-oxoacyl-[acyl-carrier-protein] synthase (n-C14:1) | H+ + Malonyl-acyl-carrierprotein- + cis-dodec-5-enoyl-[acyl-carrier protein] => CO2 + ACP + 3-oxo-cis-myristol-7-eoyl-[acyl-carrier protein] | cytosol | 2.3.1.179, 2.3.1.41 | BCPNCO_10345 or BCPNCO_18235 or BCPNCO_19560 | -
enoyl-[acyl-carrier-protein] reductase (NADH) (n-C14:1) | H+ + NADH + trans-3-cis-7-myristoleoyl-[acyl-carrier protein] <=> NAD + Tetradecenoyl-ACP | cytosol | 1.3.1.9 | BCPNCO_02550 | -
3-oxoacyl-[acyl-carrier-protein] synthase (n-C16:1) | H+ + Malonyl-acyl-carrierprotein- + Tetradecenoyl-ACP => CO2 + ACP + 3-oxo-cis-palm-9-eoyl-[acyl-carrier protein] | cytosol | 2.3.1.179, 2.3.1.41 | BCPNCO_10345 or BCPNCO_18235 or BCPNCO_19560 | -
trans hexadecenoyl-[acp] reductase | H+ + NADH + (2E)-Hexadecenoyl-[acp] => NAD + Palmitoyl-ACP | cytosol | 1.3.1.9 | BCPNCO_02550 | -
3-oxoacyl-[acyl-carrier-protein] synthase (n-C18:0) | H+ + Malonyl-acyl-carrierprotein- + Palmitoyl-ACP => CO2 + ACP + 3-Oxooctadecanoyl-[acyl-carrier protein] | cytosol | 2.3.1.179, 2.3.1.41 | BCPNCO_10345 or BCPNCO_18235 or BCPNCO_19560 | -
enoyl-[acyl-carrier-protein] reductase (NADH) (n-C16:1) | H+ + NADH + trans-3-cis-9-palmitoleoyl-[acyl-carrier protein] <=> NAD + Hexadecenoyl-ACP | cytosol | 1.3.1.9 | BCPNCO_02550 | -
3-oxoacyl-[acyl-carrier-protein] synthase (n-C18:1) | H+ + Malonyl-acyl-carrierprotein- + Hexadecenoyl-ACP => CO2 + ACP + 3-oxo-cis-vacc-11-enoyl-[acyl-carrier protein] | cytosol | 2.3.1.179, 2.3.1.41 | BCPNCO_10345 or BCPNCO_18235 or BCPNCO_19560 | -
enoyl-[acyl-carrier-protein] reductase (NADH) (n-C18:1) | H+ + NADH + trans-3-cis-11-vacceoyl-[acyl-carrier protein] <=> NAD + Octadecenoyl-ACP | cytosol | 1.3.1.9 | BCPNCO_02550 | -
b-ketoacyl synthetase (Iso-C14:0) | 12 H+ + 8 NADPH + 4 Malonyl-acyl-carrierprotein- + Iso-C6:0 ACP => 4 H2O + 4 CO2 + 8 NADP + 4 ACP + Iso-C14:0 ACP | cytosol | 2.3.1.179, 2.3.1.41 | BCPNCO_10345 or BCPNCO_18235 or BCPNCO_19560 | -
b-ketoacyl synthetase (Iso-C15:0) | 12 H+ + 8 NADPH + 4 Malonyl-acyl-carrierprotein- + Iso-C7:0 ACP => 4 H2O + 4 CO2 + 8 NADP + 4 ACP + iso-C15:0 ACP | cytosol | 2.3.1.179, 2.3.1.41 | BCPNCO_10345 or BCPNCO_18235 or BCPNCO_19560 | -
b-ketoacyl synthetase (C15:0) | 15 H+ + 10 NADPH + 5 Malonyl-acyl-carrierprotein- + Fatty Acid (n-C5:0 ACP) => 5 H2O + 5 CO2 + 10 NADP + 5 ACP + pentadecanoyl-ACP (n-C15:0ACP) | cytosol | 2.3.1.179, 2.3.1.41 | BCPNCO_10345 or BCPNCO_18235 or BCPNCO_19560 | -
b-ketoacyl synthetase (Iso-C16:0) | 15 H+ + 10 NADPH + 5 Malonyl-acyl-carrierprotein- + Iso-C6:0 ACP => 5 H2O + 5 CO2 + 10 NADP + 5 ACP + Iso-C16:0 ACP | cytosol | 2.3.1.179, 2.3.1.41 | BCPNCO_10345 or BCPNCO_18235 or BCPNCO_19560 | -
b-ketoacyl synthetase (C17:0) | 18 H+ + 12 NADPH + 6 Malonyl-acyl-carrierprotein- + Fatty Acid (n-C5:0 ACP) => 6 H2O + 6 CO2 + 12 NADP + 6 ACP + heptadecanoyl-ACP (n-C17:0ACP) | cytosol | 2.3.1.179, 2.3.1.41 | BCPNCO_10345 or BCPNCO_18235 or BCPNCO_19560 | -
MALONYL-ACPDECARBOX-RXN | H+ + Malonyl-acyl-carrierprotein- => CO2 + Acetyl-ACP | cytosol | 2.3.1.179, 2.3.1.41 | BCPNCO_10345 or BCPNCO_18235 or BCPNCO_19560 | -
Acyl-[acyl-carrier-protein]:malonyl-[acyl-carrier-protein] C-acyltransferase (decarboxylating) | H+ + Malonyl-acyl-carrierprotein- + Acetyl-ACP => CO2 + ACP + Acetoacetyl-ACP | cytosol | 2.3.1.179, 2.3.1.41 | BCPNCO_10345 or BCPNCO_18235 or BCPNCO_18260 or BCPNCO_19560 | -

Subsystem: palmitate biosynthesis II (type II fatty acid synthase)